D-Alanine metabolism in Nocardia pseudobrasiliensis
Subsystem of 45979.5 (emmamglass/ProbioticsAndWomensHealth), a genome-scale metabolic model of Nocardia pseudobrasiliensis. It holds 3 reactions and 11 genes.
The model file names no subsystems; reactions are grouped by the subsystem or pathway that their identifiers have in BiGG, VMH, KEGG or MetaCyc, so a group may be only a fragment of its pathway.
Gene identifiers with a prefix, such as rrs:RoseRS_2559, appear to be sequence matches in KEGG and can belong to other species.

- L-Alanine <-> D-Alanine in the cytosol. ALAR (EC 5.1.1.1), encoded by rrs:RoseRS_2559 or ntp:CRH09_05895 or cbq:AL705_02610.
- (Ribitol phosphate)n + ATP + D-Alanine <-> O-D-Alanyl-poly(ribitol phosphate) + PPi + AMP + H+ in the cytosol. D-Alanine:poly(ribitol phosphate) ligase (AMP-forming) (EC 6.1.1.13), encoded by eha:Ethha_0262 or scu:SCE1572_38950 or phh:AFB00_17135 or led:BBK82_35645 or bue:BRPE67_CCDS08920.
- ATP + 2 D-Alanine -> ADP + Phosphate + H+ + Ala-Ala in the cytosol. ALAALAr (EC 6.3.2.4), encoded by nah:F5544_19310 or jab:VN23_06775 or ntp:CRH09_28300.

Genes: rrs:RoseRS_2559, ntp:CRH09_05895, cbq:AL705_02610, eha:Ethha_0262, scu:SCE1572_38950, phh:AFB00_17135, led:BBK82_35645, bue:BRPE67_CCDS08920, nah:F5544_19310, jab:VN23_06775, ntp:CRH09_28300